AGORA2 Streptococcus mutans W6: Fructose and mannose metabolism
Organism: Streptococcus mutans W6
14 reactions and 23 genes.

reaction | equation | compartment | EC | gene rule | PMID
FBP26: Fructose-2, 6-Bisphosphate 2-Phosphatase | beta-D-fructofuranose 2,6-bisphosphate(4-) + H2O => D-Fructose 6-phosphate + phosphate | cytosol | 3.1.3.46 | SMU78_RS00855 | -
M1PD: mannitol-1-phosphate 5-dehydrogenase | D-Mannitol 1-phosphate + NAD+ <=> D-Fructose 6-phosphate + H+ + NADH | cytosol | 1.1.1.17 | (SMU78_RS07595 or WP_002277629.1) or (WP_002277629.1 or SMU78_RS07595) | -
MAN6PI: Mannose-6-Phosphate Isomerase | D-Mannose 6-phosphate <=> D-Fructose 6-phosphate | cytosol | 5.3.1.8 | SMU78_RS04040 or WP_002270695.1 | -
SBTPD: sorbitol-6-phosphate dehydrogenase | NAD+ + D-Sorbitol 6-phosphate <=> D-Fructose 6-phosphate + H+ + NADH | cytosol | 1.1.1.140 | (I6L88_RS07475 or SMU78_RS01145) or (SMU78_RS01145 or I6L88_RS07475) | -
FK: Fucokinase | ATP + L-fucose => ADP + L-Fucose 1-phosphate + H+ | cytosol | 2.7.1.52 | pfkB or SMU78_RS02475 or SMU78_RS09550 or pfkB | -
HEX4: Hexokinase (D-Mannose:ATP) | ATP + D-Mannose => ADP + H+ + D-Mannose 6-phosphate | cytosol | 2.7.1.1, 2.7.1.7 | - | -
MANA4: Alpha-galactosidase (EC 3.2.1.22) | H2O + mannotriose (beta-1,4) <=> D-Galactose + Melibiose | cytosol | 3.2.1.22 | SMU78_RS01005 or WP_002277861.1 | -
SBTD_D2: D-Sorbitol Dehydrogenase (D-Fructose Producing) | NAD+ + D-glucitol => D-Fructose + H+ + NADH | cytosol | 1.1.1.14, 1.1.1.15 | - | -
HEX7: Hexokinase (D-Fructose:ATP) | ATP + D-Fructose => ADP + D-Fructose 6-phosphate + H+ | cytosol | 2.7.1.1, 2.7.1.4 | WP_002268412.1 or SMU78_RS04035 | -
KHK: Ketohexokinase | ATP + D-Fructose => ADP + D-Fructose 1-phosphate + H+ | cytosol | 2.7.1.3 | SMU78_RS07345 | -
FBA2: D-Fructose 1-Phosphate D-Glyceraldehyde-3-Phosphate-Lyase | D-Fructose 1-phosphate <=> Dihydroxyacetone phosphate + D-Glyceraldehyde | cytosol | 4.1.2.13 | SMU78_RS05710 or SMU78_RS05460 | -
TRIOK: Triokinase | ATP + D-Glyceraldehyde => ADP + Glyceraldehyde 3-phosphate + H+ | cytosol | 2.7.1.28 | WP_002277706.1 or SMU78_RS01530 | -
XYLI2: xylose isomerase | D-glucose <=> D-Fructose | cytosol | 5.3.1.5 | WP_002278080.1 or SMU78_RS01140 | -
SCALDOR: salicylaldehyde:NAD+ oxidoreductase | H2O + NAD+ + Salicylaldehyde <=> 2 H+ + NADH + Salicylic acid, o-Hydroxybenzoic acid | cytosol | - | SMU78_RS03170 or WP_002264294.1 | -